One subsystem of Oscillatoria-nigro-viridis (paromita98/RECONSTRUCTION-OF-GENOME-SCALE-METABOLIC-MODEL), a genome-scale metabolic model of an organism or community that the file does not name: 4 reactions and 2 genes.

reaction | equation | compartment | EC | gene rule | PMID
L-2-Aminoadipate-6-semialdehyde:NAD(P)+ 6-oxidoreductase | PPi + alpha-Aminoadipoyl-C6-AMP => ATP + L-2-Aminoadipate | cytosol | 1.2.1.31 | NC_019729_1_6194850_6190492 | -
L-2-Aminoadipate:2-oxoglutarate aminotransferase | 2-Oxoglutarate + L-2-Aminoadipate <=> L-Glutamate + 2-Oxoadipate | cytosol | 2.6.1.39 | NC_019729_1_1965536_1966696 | -
L-2-Aminoadipate-6-semialdehyde:NAD+ 6-oxidoreductase | H2O + NAD + 2-Aminoadipate 6-semialdehyde <=> 2 H+ + NADH + L-2-Aminoadipate | cytosol | 1.2.1.31 | NC_019729_1_6194850_6190492 | -
L-2-Aminoadipate-6-semialdehyde:NADP+ 6-oxidoreductase | H2O + NADP + 2-Aminoadipate 6-semialdehyde <=> 2 H+ + NADPH + L-2-Aminoadipate | cytosol | 1.2.1.31 | NC_019729_1_6194850_6190492 | -

Genes: NC_019729_1_1965536_1966696, NC_019729_1_6194850_6190492

Subsystem: L-lysine degradation XI (mammalian)